# Cardiolipin Biosynthesis CL(i-13:0/i-17:0/a-25:0/i-20:0)[rac] (SMP0521748)

Organism: Mus musculus
Category: Metabolite Pathway / Metabolic

## Summary
Cardiolipin (CL) is an important component of the inner mitochondrial membrane where it constitutes about 20% of the total lipid composition. It is essential for the optimal function of numerous enzymes that are involved in mitochondrial energy metabolism (Wikipedia). Cardiolipin biosynthesis occurs mainly in the mitochondria, but there also exists an alternative synthesis route for CDP-diacylglycerol that takes place in the endoplasmic reticulum. This second route may supplement this pathway. All membrane-localized enzymes are coloured dark green in the image. First, dihydroxyacetone phosphate (or glycerone phosphate) from glycolysis is used by the cytosolic enzyme glycerol-3-phosphate dehydrogenase [NAD(+)] to synthesize sn-glycerol 3-phosphate. Second, the mitochondrial outer membrane enzyme glycerol-3-phosphate acyltransferase esterifies an acyl-group to the sn-1 position of sn-glycerol 3-phosphate to form 1-acyl-sn-glycerol 3-phosphate (lysophosphatidic acid or LPA). Third, the enzyme 1-acyl-sn-glycerol-3-phosphate acyltransferase converts LPA into phosphatidic acid (PA or 1,2-diacyl-sn-glycerol 3-phosphate) by esterifying an acyl-group to the sn-2 position of the glycerol backbone. PA is then transferred to the inner mitochondrial membrane to continue cardiolipin synthesis. Fourth, magnesium-dependent phosphatidate cytidylyltransferase catalyzes the conversion of PA into CDP-diacylglycerol. Fifth, CDP-diacylglycerol--glycerol-3-phosphate 3-phosphatidyltransferase synthesizes phosphatidylglycerophosphate (PGP). Sixth, phosphatidylglycerophosphatase and protein-tyrosine phosphatase dephosphorylates PGP to form phosphatidylglycerol (PG). Last, cardiolipin synthase catalyzes the synthesis of cardiolipin by transferring a phosphatidyl group from a second CDP-diacylglycerol to PG. It requires a divalent metal cation cofactor.

## References
PMID 3027100, PMID 3755721, PMID 3015943, PMID 1721057, PMID 16682971, PMID 16141072